modelPP_BGL (edkerk/pcSecYeastSpecies): Reactions with no subsystem (part 85 of 122)
Organism: Komagataella phaffii GS115
18080 reactions and 849 genes.

- 686 H2O + 343 ATP + 343 GTP + 5 L-Tyrosyl-tRNA(Tyr) + 20 L-Alanyl-tRNA(Ala) + 3 L-Arginyl-tRNA(Arg) + 4 L-Asparaginyl-tRNA(Asn) + 2 L-Cysteinyl-tRNA(Cys) + L-Glutaminyl-tRNA(Gln) + 14 Glycyl-tRNA(Gly) + L-Histidyl-tRNA(His) + 11 L-Isoleucyl-tRNA(Ile) + 11 L-Leucyl-tRNA(Leu) + 12 L-Lysine-tRNA (Lys) + 2 L-Methionyl-tRNA (Met) + 8 L-Phenylalanyl-tRNA(Phe) + 12 L-Prolyl-tRNA(Pro) + 10 L-Seryl-tRNA(Ser) + 12 L-Threonyl-tRNA(Thr) + 2 L-Tryptophanyl-tRNA(Trp) + 22 L-Valyl-tRNA(Val) + 11 L-Aspartyl-tRNA(Asp) + 8 L-Glutamyl-tRNA(Glu) → 686 H+ + 686 Phosphate + 343 ADP + 343 GDP + 5 tRNA(Tyr) + 20 tRNA(Ala) + 3 tRNA(Arg) + 4 tRNA(Asn) + 2 tRNA(Cys) + tRNA(Gln) + 14 tRNA(Gly) + tRNA(His) + 11 tRNA(Ile) + 11 tRNA(Leu) + 12 tRNA(Lys) + 2 tRNA(Met) + 8 tRNA(Phe) + 12 tRNA(Pro) + 10 tRNA(Ser) + 12 tRNA(Thr) + 2 tRNA(Trp) + 22 tRNA(Val) + 11 tRNA(Asp) + 8 tRNA (Glu) + PAS_chr1-4_0659_peptide in the cytoplasm. r_PAS_chr1-4_0659_peptide_translation, no gene assigned.
- 1106 H2O + 553 ATP + 553 GTP + 7 L-Tyrosyl-tRNA(Tyr) + 21 L-Alanyl-tRNA(Ala) + 11 L-Arginyl-tRNA(Arg) + 17 L-Asparaginyl-tRNA(Asn) + 2 L-Cysteinyl-tRNA(Cys) + 11 L-Glutaminyl-tRNA(Gln) + 13 Glycyl-tRNA(Gly) + 3 L-Histidyl-tRNA(His) + 15 L-Isoleucyl-tRNA(Ile) + 38 L-Leucyl-tRNA(Leu) + 20 L-Lysine-tRNA (Lys) + 7 L-Methionyl-tRNA (Met) + 13 L-Phenylalanyl-tRNA(Phe) + 9 L-Prolyl-tRNA(Pro) + 24 L-Seryl-tRNA(Ser) + 11 L-Threonyl-tRNA(Thr) + 3 L-Tryptophanyl-tRNA(Trp) + 20 L-Valyl-tRNA(Val) + 13 L-Aspartyl-tRNA(Asp) + 18 L-Glutamyl-tRNA(Glu) → 1106 H+ + 1106 Phosphate + 553 ADP + 553 GDP + 7 tRNA(Tyr) + 21 tRNA(Ala) + 11 tRNA(Arg) + 17 tRNA(Asn) + 2 tRNA(Cys) + 11 tRNA(Gln) + 13 tRNA(Gly) + 3 tRNA(His) + 15 tRNA(Ile) + 38 tRNA(Leu) + 20 tRNA(Lys) + 7 tRNA(Met) + 13 tRNA(Phe) + 9 tRNA(Pro) + 24 tRNA(Ser) + 11 tRNA(Thr) + 3 tRNA(Trp) + 20 tRNA(Val) + 13 tRNA(Asp) + 18 tRNA (Glu) + PAS_chr1-4_0663_peptide in the cytoplasm. r_PAS_chr1-4_0663_peptide_translation, no gene assigned.
- 762 H2O + 381 ATP + 381 GTP + 8 L-Tyrosyl-tRNA(Tyr) + 5 L-Alanyl-tRNA(Ala) + 8 L-Arginyl-tRNA(Arg) + 6 L-Asparaginyl-tRNA(Asn) + 4 L-Cysteinyl-tRNA(Cys) + 5 L-Glutaminyl-tRNA(Gln) + 10 Glycyl-tRNA(Gly) + 7 L-Histidyl-tRNA(His) + 20 L-Isoleucyl-tRNA(Ile) + 17 L-Leucyl-tRNA(Leu) + 16 L-Lysine-tRNA (Lys) + 5 L-Methionyl-tRNA (Met) + 6 L-Phenylalanyl-tRNA(Phe) + 10 L-Prolyl-tRNA(Pro) + 16 L-Seryl-tRNA(Ser) + 12 L-Threonyl-tRNA(Thr) + L-Tryptophanyl-tRNA(Trp) + 8 L-Valyl-tRNA(Val) + 15 L-Aspartyl-tRNA(Asp) + 11 L-Glutamyl-tRNA(Glu) → 762 H+ + 762 Phosphate + 381 ADP + 381 GDP + 8 tRNA(Tyr) + 5 tRNA(Ala) + 8 tRNA(Arg) + 6 tRNA(Asn) + 4 tRNA(Cys) + 5 tRNA(Gln) + 10 tRNA(Gly) + 7 tRNA(His) + 20 tRNA(Ile) + 17 tRNA(Leu) + 16 tRNA(Lys) + 5 tRNA(Met) + 6 tRNA(Phe) + 10 tRNA(Pro) + 16 tRNA(Ser) + 12 tRNA(Thr) + tRNA(Trp) + 8 tRNA(Val) + 15 tRNA(Asp) + 11 tRNA (Glu) + PAS_chr1-4_0669_peptide in the cytoplasm. r_PAS_chr1-4_0669_peptide_translation, no gene assigned.
- 1062 H2O + 531 ATP + 531 GTP + 16 L-Tyrosyl-tRNA(Tyr) + 16 L-Alanyl-tRNA(Ala) + 6 L-Arginyl-tRNA(Arg) + 8 L-Asparaginyl-tRNA(Asn) + 4 L-Cysteinyl-tRNA(Cys) + 5 L-Glutaminyl-tRNA(Gln) + 12 Glycyl-tRNA(Gly) + 7 L-Histidyl-tRNA(His) + 27 L-Isoleucyl-tRNA(Ile) + 35 L-Leucyl-tRNA(Leu) + 13 L-Lysine-tRNA (Lys) + 5 L-Methionyl-tRNA (Met) + 21 L-Phenylalanyl-tRNA(Phe) + 8 L-Prolyl-tRNA(Pro) + 26 L-Seryl-tRNA(Ser) + 10 L-Threonyl-tRNA(Thr) + 7 L-Tryptophanyl-tRNA(Trp) + 24 L-Valyl-tRNA(Val) + 7 L-Aspartyl-tRNA(Asp) + 8 L-Glutamyl-tRNA(Glu) → 1062 H+ + 1062 Phosphate + 531 ADP + 531 GDP + 16 tRNA(Tyr) + 16 tRNA(Ala) + 6 tRNA(Arg) + 8 tRNA(Asn) + 4 tRNA(Cys) + 5 tRNA(Gln) + 12 tRNA(Gly) + 7 tRNA(His) + 27 tRNA(Ile) + 35 tRNA(Leu) + 13 tRNA(Lys) + 5 tRNA(Met) + 21 tRNA(Phe) + 8 tRNA(Pro) + 26 tRNA(Ser) + 10 tRNA(Thr) + 7 tRNA(Trp) + 24 tRNA(Val) + 7 tRNA(Asp) + 8 tRNA (Glu) + PAS_chr1-4_0673_peptide in the cytoplasm. r_PAS_chr1-4_0673_peptide_translation, no gene assigned.
- 1870 H2O + 935 ATP + 935 GTP + 25 L-Tyrosyl-tRNA(Tyr) + 23 L-Alanyl-tRNA(Ala) + 18 L-Arginyl-tRNA(Arg) + 26 L-Asparaginyl-tRNA(Asn) + 4 L-Cysteinyl-tRNA(Cys) + 16 L-Glutaminyl-tRNA(Gln) + 20 Glycyl-tRNA(Gly) + 12 L-Histidyl-tRNA(His) + 31 L-Isoleucyl-tRNA(Ile) + 37 L-Leucyl-tRNA(Leu) + 41 L-Lysine-tRNA (Lys) + 8 L-Methionyl-tRNA (Met) + 30 L-Phenylalanyl-tRNA(Phe) + 17 L-Prolyl-tRNA(Pro) + 41 L-Seryl-tRNA(Ser) + 25 L-Threonyl-tRNA(Thr) + 3 L-Tryptophanyl-tRNA(Trp) + 29 L-Valyl-tRNA(Val) + 32 L-Aspartyl-tRNA(Asp) + 29 L-Glutamyl-tRNA(Glu) → 1870 H+ + 1870 Phosphate + 935 ADP + 935 GDP + 25 tRNA(Tyr) + 23 tRNA(Ala) + 18 tRNA(Arg) + 26 tRNA(Asn) + 4 tRNA(Cys) + 16 tRNA(Gln) + 20 tRNA(Gly) + 12 tRNA(His) + 31 tRNA(Ile) + 37 tRNA(Leu) + 41 tRNA(Lys) + 8 tRNA(Met) + 30 tRNA(Phe) + 17 tRNA(Pro) + 41 tRNA(Ser) + 25 tRNA(Thr) + 3 tRNA(Trp) + 29 tRNA(Val) + 32 tRNA(Asp) + 29 tRNA (Glu) + PAS_chr1-4_0675_peptide in the cytoplasm. r_PAS_chr1-4_0675_peptide_translation, no gene assigned.
- 2974 H2O + 1487 ATP + 1487 GTP + 37 L-Tyrosyl-tRNA(Tyr) + 53 L-Alanyl-tRNA(Ala) + 30 L-Arginyl-tRNA(Arg) + 28 L-Asparaginyl-tRNA(Asn) + 5 L-Cysteinyl-tRNA(Cys) + 11 L-Glutaminyl-tRNA(Gln) + 52 Glycyl-tRNA(Gly) + 11 L-Histidyl-tRNA(His) + 63 L-Isoleucyl-tRNA(Ile) + 78 L-Leucyl-tRNA(Leu) + 36 L-Lysine-tRNA (Lys) + 22 L-Methionyl-tRNA (Met) + 54 L-Phenylalanyl-tRNA(Phe) + 23 L-Prolyl-tRNA(Pro) + 54 L-Seryl-tRNA(Ser) + 43 L-Threonyl-tRNA(Thr) + 19 L-Tryptophanyl-tRNA(Trp) + 64 L-Valyl-tRNA(Val) + 34 L-Aspartyl-tRNA(Asp) + 26 L-Glutamyl-tRNA(Glu) → 2974 H+ + 2974 Phosphate + 1487 ADP + 1487 GDP + 37 tRNA(Tyr) + 53 tRNA(Ala) + 30 tRNA(Arg) + 28 tRNA(Asn) + 5 tRNA(Cys) + 11 tRNA(Gln) + 52 tRNA(Gly) + 11 tRNA(His) + 63 tRNA(Ile) + 78 tRNA(Leu) + 36 tRNA(Lys) + 22 tRNA(Met) + 54 tRNA(Phe) + 23 tRNA(Pro) + 54 tRNA(Ser) + 43 tRNA(Thr) + 19 tRNA(Trp) + 64 tRNA(Val) + 34 tRNA(Asp) + 26 tRNA (Glu) + PAS_chr1-4_0685_peptide in the cytoplasm. r_PAS_chr1-4_0685_peptide_translation, no gene assigned.
- 2382 H2O + 1191 ATP + 1191 GTP + 20 L-Tyrosyl-tRNA(Tyr) + 29 L-Alanyl-tRNA(Ala) + 30 L-Arginyl-tRNA(Arg) + 29 L-Asparaginyl-tRNA(Asn) + 9 L-Cysteinyl-tRNA(Cys) + 14 L-Glutaminyl-tRNA(Gln) + 32 Glycyl-tRNA(Gly) + 15 L-Histidyl-tRNA(His) + 24 L-Isoleucyl-tRNA(Ile) + 58 L-Leucyl-tRNA(Leu) + 56 L-Lysine-tRNA (Lys) + 13 L-Methionyl-tRNA (Met) + 31 L-Phenylalanyl-tRNA(Phe) + 25 L-Prolyl-tRNA(Pro) + 39 L-Seryl-tRNA(Ser) + 28 L-Threonyl-tRNA(Thr) + 8 L-Tryptophanyl-tRNA(Trp) + 39 L-Valyl-tRNA(Val) + 37 L-Aspartyl-tRNA(Asp) + 59 L-Glutamyl-tRNA(Glu) → 2382 H+ + 2382 Phosphate + 1191 ADP + 1191 GDP + 20 tRNA(Tyr) + 29 tRNA(Ala) + 30 tRNA(Arg) + 29 tRNA(Asn) + 9 tRNA(Cys) + 14 tRNA(Gln) + 32 tRNA(Gly) + 15 tRNA(His) + 24 tRNA(Ile) + 58 tRNA(Leu) + 56 tRNA(Lys) + 13 tRNA(Met) + 31 tRNA(Phe) + 25 tRNA(Pro) + 39 tRNA(Ser) + 28 tRNA(Thr) + 8 tRNA(Trp) + 39 tRNA(Val) + 37 tRNA(Asp) + 59 tRNA (Glu) + PAS_chr1-4_0696_peptide in the cytoplasm. r_PAS_chr1-4_0696_peptide_translation, no gene assigned.
- 822 H2O + 411 ATP + 411 GTP + 4 L-Tyrosyl-tRNA(Tyr) + 8 L-Alanyl-tRNA(Ala) + 10 L-Arginyl-tRNA(Arg) + 16 L-Asparaginyl-tRNA(Asn) + L-Cysteinyl-tRNA(Cys) + 8 L-Glutaminyl-tRNA(Gln) + 16 Glycyl-tRNA(Gly) + 2 L-Histidyl-tRNA(His) + 18 L-Isoleucyl-tRNA(Ile) + 24 L-Leucyl-tRNA(Leu) + 13 L-Lysine-tRNA (Lys) + 4 L-Methionyl-tRNA (Met) + 7 L-Phenylalanyl-tRNA(Phe) + 7 L-Prolyl-tRNA(Pro) + 14 L-Seryl-tRNA(Ser) + 10 L-Threonyl-tRNA(Thr) + 3 L-Tryptophanyl-tRNA(Trp) + 16 L-Valyl-tRNA(Val) + 11 L-Aspartyl-tRNA(Asp) + 13 L-Glutamyl-tRNA(Glu) → 822 H+ + 822 Phosphate + 411 ADP + 411 GDP + 4 tRNA(Tyr) + 8 tRNA(Ala) + 10 tRNA(Arg) + 16 tRNA(Asn) + tRNA(Cys) + 8 tRNA(Gln) + 16 tRNA(Gly) + 2 tRNA(His) + 18 tRNA(Ile) + 24 tRNA(Leu) + 13 tRNA(Lys) + 4 tRNA(Met) + 7 tRNA(Phe) + 7 tRNA(Pro) + 14 tRNA(Ser) + 10 tRNA(Thr) + 3 tRNA(Trp) + 16 tRNA(Val) + 11 tRNA(Asp) + 13 tRNA (Glu) + PAS_chr1-4_0697_peptide in the cytoplasm. r_PAS_chr1-4_0697_peptide_translation, no gene assigned.
- 2462 H2O + 1231 ATP + 1231 GTP + 13 L-Tyrosyl-tRNA(Tyr) + 26 L-Alanyl-tRNA(Ala) + 29 L-Arginyl-tRNA(Arg) + 25 L-Asparaginyl-tRNA(Asn) + 12 L-Cysteinyl-tRNA(Cys) + 27 L-Glutaminyl-tRNA(Gln) + 25 Glycyl-tRNA(Gly) + 13 L-Histidyl-tRNA(His) + 37 L-Isoleucyl-tRNA(Ile) + 61 L-Leucyl-tRNA(Leu) + 55 L-Lysine-tRNA (Lys) + 10 L-Methionyl-tRNA (Met) + 30 L-Phenylalanyl-tRNA(Phe) + 31 L-Prolyl-tRNA(Pro) + 54 L-Seryl-tRNA(Ser) + 31 L-Threonyl-tRNA(Thr) + 9 L-Tryptophanyl-tRNA(Trp) + 39 L-Valyl-tRNA(Val) + 41 L-Aspartyl-tRNA(Asp) + 47 L-Glutamyl-tRNA(Glu) → 2462 H+ + 2462 Phosphate + 1231 ADP + 1231 GDP + 13 tRNA(Tyr) + 26 tRNA(Ala) + 29 tRNA(Arg) + 25 tRNA(Asn) + 12 tRNA(Cys) + 27 tRNA(Gln) + 25 tRNA(Gly) + 13 tRNA(His) + 37 tRNA(Ile) + 61 tRNA(Leu) + 55 tRNA(Lys) + 10 tRNA(Met) + 30 tRNA(Phe) + 31 tRNA(Pro) + 54 tRNA(Ser) + 31 tRNA(Thr) + 9 tRNA(Trp) + 39 tRNA(Val) + 41 tRNA(Asp) + 47 tRNA (Glu) + PAS_chr1-4_0703_peptide in the cytoplasm. r_PAS_chr1-4_0703_peptide_translation, no gene assigned.
- 2670 H2O + 1335 ATP + 1335 GTP + 17 L-Tyrosyl-tRNA(Tyr) + 29 L-Alanyl-tRNA(Ala) + 26 L-Arginyl-tRNA(Arg) + 30 L-Asparaginyl-tRNA(Asn) + 8 L-Cysteinyl-tRNA(Cys) + 22 L-Glutaminyl-tRNA(Gln) + 44 Glycyl-tRNA(Gly) + 18 L-Histidyl-tRNA(His) + 49 L-Isoleucyl-tRNA(Ile) + 80 L-Leucyl-tRNA(Leu) + 56 L-Lysine-tRNA (Lys) + 8 L-Methionyl-tRNA (Met) + 28 L-Phenylalanyl-tRNA(Phe) + 23 L-Prolyl-tRNA(Pro) + 62 L-Seryl-tRNA(Ser) + 33 L-Threonyl-tRNA(Thr) + 5 L-Tryptophanyl-tRNA(Trp) + 37 L-Valyl-tRNA(Val) + 45 L-Aspartyl-tRNA(Asp) + 47 L-Glutamyl-tRNA(Glu) → 2670 H+ + 2670 Phosphate + 1335 ADP + 1335 GDP + 17 tRNA(Tyr) + 29 tRNA(Ala) + 26 tRNA(Arg) + 30 tRNA(Asn) + 8 tRNA(Cys) + 22 tRNA(Gln) + 44 tRNA(Gly) + 18 tRNA(His) + 49 tRNA(Ile) + 80 tRNA(Leu) + 56 tRNA(Lys) + 8 tRNA(Met) + 28 tRNA(Phe) + 23 tRNA(Pro) + 62 tRNA(Ser) + 33 tRNA(Thr) + 5 tRNA(Trp) + 37 tRNA(Val) + 45 tRNA(Asp) + 47 tRNA (Glu) + PAS_chr2-1_0011_peptide in the cytoplasm. r_PAS_chr2-1_0011_peptide_translation, no gene assigned.
- 1674 H2O + 837 ATP + 837 GTP + 9 L-Tyrosyl-tRNA(Tyr) + 28 L-Alanyl-tRNA(Ala) + 24 L-Arginyl-tRNA(Arg) + 12 L-Asparaginyl-tRNA(Asn) + L-Cysteinyl-tRNA(Cys) + 16 L-Glutaminyl-tRNA(Gln) + 31 Glycyl-tRNA(Gly) + 13 L-Histidyl-tRNA(His) + 23 L-Isoleucyl-tRNA(Ile) + 34 L-Leucyl-tRNA(Leu) + 30 L-Lysine-tRNA (Lys) + 2 L-Methionyl-tRNA (Met) + 28 L-Phenylalanyl-tRNA(Phe) + 29 L-Prolyl-tRNA(Pro) + 29 L-Seryl-tRNA(Ser) + 18 L-Threonyl-tRNA(Thr) + 7 L-Tryptophanyl-tRNA(Trp) + 23 L-Valyl-tRNA(Val) + 30 L-Aspartyl-tRNA(Asp) + 31 L-Glutamyl-tRNA(Glu) → 1674 H+ + 1674 Phosphate + 837 ADP + 837 GDP + 9 tRNA(Tyr) + 28 tRNA(Ala) + 24 tRNA(Arg) + 12 tRNA(Asn) + tRNA(Cys) + 16 tRNA(Gln) + 31 tRNA(Gly) + 13 tRNA(His) + 23 tRNA(Ile) + 34 tRNA(Leu) + 30 tRNA(Lys) + 2 tRNA(Met) + 28 tRNA(Phe) + 29 tRNA(Pro) + 29 tRNA(Ser) + 18 tRNA(Thr) + 7 tRNA(Trp) + 23 tRNA(Val) + 30 tRNA(Asp) + 31 tRNA (Glu) + PAS_chr2-1_0014_peptide in the cytoplasm. r_PAS_chr2-1_0014_peptide_translation, no gene assigned.
- 918 H2O + 459 ATP + 459 GTP + 6 L-Tyrosyl-tRNA(Tyr) + 16 L-Alanyl-tRNA(Ala) + 3 L-Arginyl-tRNA(Arg) + 13 L-Asparaginyl-tRNA(Asn) + 3 L-Cysteinyl-tRNA(Cys) + 6 L-Glutaminyl-tRNA(Gln) + 19 Glycyl-tRNA(Gly) + 6 L-Histidyl-tRNA(His) + 12 L-Isoleucyl-tRNA(Ile) + 21 L-Leucyl-tRNA(Leu) + 16 L-Lysine-tRNA (Lys) + 3 L-Methionyl-tRNA (Met) + 11 L-Phenylalanyl-tRNA(Phe) + 14 L-Prolyl-tRNA(Pro) + 16 L-Seryl-tRNA(Ser) + 13 L-Threonyl-tRNA(Thr) + 5 L-Tryptophanyl-tRNA(Trp) + 18 L-Valyl-tRNA(Val) + 14 L-Aspartyl-tRNA(Asp) + 14 L-Glutamyl-tRNA(Glu) → 918 H+ + 918 Phosphate + 459 ADP + 459 GDP + 6 tRNA(Tyr) + 16 tRNA(Ala) + 3 tRNA(Arg) + 13 tRNA(Asn) + 3 tRNA(Cys) + 6 tRNA(Gln) + 19 tRNA(Gly) + 6 tRNA(His) + 12 tRNA(Ile) + 21 tRNA(Leu) + 16 tRNA(Lys) + 3 tRNA(Met) + 11 tRNA(Phe) + 14 tRNA(Pro) + 16 tRNA(Ser) + 13 tRNA(Thr) + 5 tRNA(Trp) + 18 tRNA(Val) + 14 tRNA(Asp) + 14 tRNA (Glu) + PAS_chr2-1_0016_peptide in the cytoplasm. r_PAS_chr2-1_0016_peptide_translation, no gene assigned.
- 1230 H2O + 615 ATP + 615 GTP + 12 L-Tyrosyl-tRNA(Tyr) + 19 L-Alanyl-tRNA(Ala) + 14 L-Arginyl-tRNA(Arg) + 8 L-Asparaginyl-tRNA(Asn) + 4 L-Cysteinyl-tRNA(Cys) + 12 L-Glutaminyl-tRNA(Gln) + 36 Glycyl-tRNA(Gly) + 3 L-Histidyl-tRNA(His) + 16 L-Isoleucyl-tRNA(Ile) + 28 L-Leucyl-tRNA(Leu) + 22 L-Lysine-tRNA (Lys) + 7 L-Methionyl-tRNA (Met) + 13 L-Phenylalanyl-tRNA(Phe) + 13 L-Prolyl-tRNA(Pro) + 11 L-Seryl-tRNA(Ser) + 21 L-Threonyl-tRNA(Thr) + 5 L-Tryptophanyl-tRNA(Trp) + 24 L-Valyl-tRNA(Val) + 14 L-Aspartyl-tRNA(Asp) + 25 L-Glutamyl-tRNA(Glu) → 1230 H+ + 1230 Phosphate + 615 ADP + 615 GDP + 12 tRNA(Tyr) + 19 tRNA(Ala) + 14 tRNA(Arg) + 8 tRNA(Asn) + 4 tRNA(Cys) + 12 tRNA(Gln) + 36 tRNA(Gly) + 3 tRNA(His) + 16 tRNA(Ile) + 28 tRNA(Leu) + 22 tRNA(Lys) + 7 tRNA(Met) + 13 tRNA(Phe) + 13 tRNA(Pro) + 11 tRNA(Ser) + 21 tRNA(Thr) + 5 tRNA(Trp) + 24 tRNA(Val) + 14 tRNA(Asp) + 25 tRNA (Glu) + PAS_chr2-1_0037_peptide in the cytoplasm. r_PAS_chr2-1_0037_peptide_translation, no gene assigned.
- 606 H2O + 303 ATP + 303 GTP + 4 L-Tyrosyl-tRNA(Tyr) + 11 L-Alanyl-tRNA(Ala) + 5 L-Arginyl-tRNA(Arg) + 6 L-Asparaginyl-tRNA(Asn) + 5 L-Cysteinyl-tRNA(Cys) + 3 L-Glutaminyl-tRNA(Gln) + 17 Glycyl-tRNA(Gly) + 3 L-Histidyl-tRNA(His) + 8 L-Isoleucyl-tRNA(Ile) + 13 L-Leucyl-tRNA(Leu) + 12 L-Lysine-tRNA (Lys) + 6 L-Methionyl-tRNA (Met) + 4 L-Phenylalanyl-tRNA(Phe) + 4 L-Prolyl-tRNA(Pro) + 10 L-Seryl-tRNA(Ser) + 7 L-Threonyl-tRNA(Thr) + L-Tryptophanyl-tRNA(Trp) + 9 L-Valyl-tRNA(Val) + 7 L-Aspartyl-tRNA(Asp) + 16 L-Glutamyl-tRNA(Glu) → 606 H+ + 606 Phosphate + 303 ADP + 303 GDP + 4 tRNA(Tyr) + 11 tRNA(Ala) + 5 tRNA(Arg) + 6 tRNA(Asn) + 5 tRNA(Cys) + 3 tRNA(Gln) + 17 tRNA(Gly) + 3 tRNA(His) + 8 tRNA(Ile) + 13 tRNA(Leu) + 12 tRNA(Lys) + 6 tRNA(Met) + 4 tRNA(Phe) + 4 tRNA(Pro) + 10 tRNA(Ser) + 7 tRNA(Thr) + tRNA(Trp) + 9 tRNA(Val) + 7 tRNA(Asp) + 16 tRNA (Glu) + PAS_chr2-1_0047_peptide in the cytoplasm. r_PAS_chr2-1_0047_peptide_translation, no gene assigned.
- 2346 H2O + 1173 ATP + 1173 GTP + 31 L-Tyrosyl-tRNA(Tyr) + 40 L-Alanyl-tRNA(Ala) + 16 L-Arginyl-tRNA(Arg) + 22 L-Asparaginyl-tRNA(Asn) + 14 L-Cysteinyl-tRNA(Cys) + 13 L-Glutaminyl-tRNA(Gln) + 38 Glycyl-tRNA(Gly) + 7 L-Histidyl-tRNA(His) + 52 L-Isoleucyl-tRNA(Ile) + 60 L-Leucyl-tRNA(Leu) + 30 L-Lysine-tRNA (Lys) + 13 L-Methionyl-tRNA (Met) + 43 L-Phenylalanyl-tRNA(Phe) + 26 L-Prolyl-tRNA(Pro) + 55 L-Seryl-tRNA(Ser) + 31 L-Threonyl-tRNA(Thr) + 13 L-Tryptophanyl-tRNA(Trp) + 39 L-Valyl-tRNA(Val) + 19 L-Aspartyl-tRNA(Asp) + 24 L-Glutamyl-tRNA(Glu) → 2346 H+ + 2346 Phosphate + 1173 ADP + 1173 GDP + 31 tRNA(Tyr) + 40 tRNA(Ala) + 16 tRNA(Arg) + 22 tRNA(Asn) + 14 tRNA(Cys) + 13 tRNA(Gln) + 38 tRNA(Gly) + 7 tRNA(His) + 52 tRNA(Ile) + 60 tRNA(Leu) + 30 tRNA(Lys) + 13 tRNA(Met) + 43 tRNA(Phe) + 26 tRNA(Pro) + 55 tRNA(Ser) + 31 tRNA(Thr) + 13 tRNA(Trp) + 39 tRNA(Val) + 19 tRNA(Asp) + 24 tRNA (Glu) + PAS_chr2-1_0049_peptide in the cytoplasm. r_PAS_chr2-1_0049_peptide_translation, no gene assigned.
- 2838 H2O + 1419 ATP + 1419 GTP + 25 L-Tyrosyl-tRNA(Tyr) + 69 L-Alanyl-tRNA(Ala) + 20 L-Arginyl-tRNA(Arg) + 22 L-Asparaginyl-tRNA(Asn) + 10 L-Cysteinyl-tRNA(Cys) + 18 L-Glutaminyl-tRNA(Gln) + 59 Glycyl-tRNA(Gly) + 12 L-Histidyl-tRNA(His) + 50 L-Isoleucyl-tRNA(Ile) + 77 L-Leucyl-tRNA(Leu) + 22 L-Lysine-tRNA (Lys) + 24 L-Methionyl-tRNA (Met) + 43 L-Phenylalanyl-tRNA(Phe) + 24 L-Prolyl-tRNA(Pro) + 62 L-Seryl-tRNA(Ser) + 54 L-Threonyl-tRNA(Thr) + 15 L-Tryptophanyl-tRNA(Trp) + 52 L-Valyl-tRNA(Val) + 20 L-Aspartyl-tRNA(Asp) + 31 L-Glutamyl-tRNA(Glu) → 2838 H+ + 2838 Phosphate + 1419 ADP + 1419 GDP + 25 tRNA(Tyr) + 69 tRNA(Ala) + 20 tRNA(Arg) + 22 tRNA(Asn) + 10 tRNA(Cys) + 18 tRNA(Gln) + 59 tRNA(Gly) + 12 tRNA(His) + 50 tRNA(Ile) + 77 tRNA(Leu) + 22 tRNA(Lys) + 24 tRNA(Met) + 43 tRNA(Phe) + 24 tRNA(Pro) + 62 tRNA(Ser) + 54 tRNA(Thr) + 15 tRNA(Trp) + 52 tRNA(Val) + 20 tRNA(Asp) + 31 tRNA (Glu) + PAS_chr2-1_0055_peptide in the cytoplasm. r_PAS_chr2-1_0055_peptide_translation, no gene assigned.
- 6110 H2O + 3055 ATP + 3055 GTP + 59 L-Tyrosyl-tRNA(Tyr) + 88 L-Alanyl-tRNA(Ala) + 83 L-Arginyl-tRNA(Arg) + 81 L-Asparaginyl-tRNA(Asn) + 23 L-Cysteinyl-tRNA(Cys) + 51 L-Glutaminyl-tRNA(Gln) + 86 Glycyl-tRNA(Gly) + 25 L-Histidyl-tRNA(His) + 111 L-Isoleucyl-tRNA(Ile) + 141 L-Leucyl-tRNA(Leu) + 101 L-Lysine-tRNA (Lys) + 41 L-Methionyl-tRNA (Met) + 73 L-Phenylalanyl-tRNA(Phe) + 58 L-Prolyl-tRNA(Pro) + 124 L-Seryl-tRNA(Ser) + 84 L-Threonyl-tRNA(Thr) + 19 L-Tryptophanyl-tRNA(Trp) + 87 L-Valyl-tRNA(Val) + 93 L-Aspartyl-tRNA(Asp) + 99 L-Glutamyl-tRNA(Glu) → 6110 H+ + 6110 Phosphate + 3055 ADP + 3055 GDP + 59 tRNA(Tyr) + 88 tRNA(Ala) + 83 tRNA(Arg) + 81 tRNA(Asn) + 23 tRNA(Cys) + 51 tRNA(Gln) + 86 tRNA(Gly) + 25 tRNA(His) + 111 tRNA(Ile) + 141 tRNA(Leu) + 101 tRNA(Lys) + 41 tRNA(Met) + 73 tRNA(Phe) + 58 tRNA(Pro) + 124 tRNA(Ser) + 84 tRNA(Thr) + 19 tRNA(Trp) + 87 tRNA(Val) + 93 tRNA(Asp) + 99 tRNA (Glu) + PAS_chr2-1_0057_peptide in the cytoplasm. r_PAS_chr2-1_0057_peptide_translation, no gene assigned.
- 934 H2O + 467 ATP + 467 GTP + 3 L-Tyrosyl-tRNA(Tyr) + 11 L-Alanyl-tRNA(Ala) + 7 L-Arginyl-tRNA(Arg) + 12 L-Asparaginyl-tRNA(Asn) + 2 L-Cysteinyl-tRNA(Cys) + 16 L-Glutaminyl-tRNA(Gln) + 11 Glycyl-tRNA(Gly) + 6 L-Histidyl-tRNA(His) + 13 L-Isoleucyl-tRNA(Ile) + 20 L-Leucyl-tRNA(Leu) + 13 L-Lysine-tRNA (Lys) + 7 L-Methionyl-tRNA (Met) + 17 L-Phenylalanyl-tRNA(Phe) + 13 L-Prolyl-tRNA(Pro) + 19 L-Seryl-tRNA(Ser) + 16 L-Threonyl-tRNA(Thr) + 2 L-Tryptophanyl-tRNA(Trp) + 13 L-Valyl-tRNA(Val) + 14 L-Aspartyl-tRNA(Asp) + 18 L-Glutamyl-tRNA(Glu) → 934 H+ + 934 Phosphate + 467 ADP + 467 GDP + 3 tRNA(Tyr) + 11 tRNA(Ala) + 7 tRNA(Arg) + 12 tRNA(Asn) + 2 tRNA(Cys) + 16 tRNA(Gln) + 11 tRNA(Gly) + 6 tRNA(His) + 13 tRNA(Ile) + 20 tRNA(Leu) + 13 tRNA(Lys) + 7 tRNA(Met) + 17 tRNA(Phe) + 13 tRNA(Pro) + 19 tRNA(Ser) + 16 tRNA(Thr) + 2 tRNA(Trp) + 13 tRNA(Val) + 14 tRNA(Asp) + 18 tRNA (Glu) + PAS_chr2-1_0060_peptide in the cytoplasm. r_PAS_chr2-1_0060_peptide_translation, no gene assigned.
- 4758 H2O + 2379 ATP + 2379 GTP + 48 L-Tyrosyl-tRNA(Tyr) + 69 L-Alanyl-tRNA(Ala) + 66 L-Arginyl-tRNA(Arg) + 60 L-Asparaginyl-tRNA(Asn) + 21 L-Cysteinyl-tRNA(Cys) + 39 L-Glutaminyl-tRNA(Gln) + 63 Glycyl-tRNA(Gly) + 27 L-Histidyl-tRNA(His) + 79 L-Isoleucyl-tRNA(Ile) + 100 L-Leucyl-tRNA(Leu) + 58 L-Lysine-tRNA (Lys) + 28 L-Methionyl-tRNA (Met) + 57 L-Phenylalanyl-tRNA(Phe) + 55 L-Prolyl-tRNA(Pro) + 112 L-Seryl-tRNA(Ser) + 71 L-Threonyl-tRNA(Thr) + 20 L-Tryptophanyl-tRNA(Trp) + 80 L-Valyl-tRNA(Val) + 81 L-Aspartyl-tRNA(Asp) + 55 L-Glutamyl-tRNA(Glu) → 4758 H+ + 4758 Phosphate + 2379 ADP + 2379 GDP + 48 tRNA(Tyr) + 69 tRNA(Ala) + 66 tRNA(Arg) + 60 tRNA(Asn) + 21 tRNA(Cys) + 39 tRNA(Gln) + 63 tRNA(Gly) + 27 tRNA(His) + 79 tRNA(Ile) + 100 tRNA(Leu) + 58 tRNA(Lys) + 28 tRNA(Met) + 57 tRNA(Phe) + 55 tRNA(Pro) + 112 tRNA(Ser) + 71 tRNA(Thr) + 20 tRNA(Trp) + 80 tRNA(Val) + 81 tRNA(Asp) + 55 tRNA (Glu) + PAS_chr2-1_0065_peptide in the cytoplasm. r_PAS_chr2-1_0065_peptide_translation, no gene assigned.
- 1570 H2O + 785 ATP + 785 GTP + 10 L-Tyrosyl-tRNA(Tyr) + 22 L-Alanyl-tRNA(Ala) + 12 L-Arginyl-tRNA(Arg) + 16 L-Asparaginyl-tRNA(Asn) + 3 L-Cysteinyl-tRNA(Cys) + 18 L-Glutaminyl-tRNA(Gln) + 28 Glycyl-tRNA(Gly) + 8 L-Histidyl-tRNA(His) + 18 L-Isoleucyl-tRNA(Ile) + 40 L-Leucyl-tRNA(Leu) + 36 L-Lysine-tRNA (Lys) + 8 L-Methionyl-tRNA (Met) + 15 L-Phenylalanyl-tRNA(Phe) + 15 L-Prolyl-tRNA(Pro) + 34 L-Seryl-tRNA(Ser) + 24 L-Threonyl-tRNA(Thr) + 2 L-Tryptophanyl-tRNA(Trp) + 24 L-Valyl-tRNA(Val) + 19 L-Aspartyl-tRNA(Asp) + 40 L-Glutamyl-tRNA(Glu) → 1570 H+ + 1570 Phosphate + 785 ADP + 785 GDP + 10 tRNA(Tyr) + 22 tRNA(Ala) + 12 tRNA(Arg) + 16 tRNA(Asn) + 3 tRNA(Cys) + 18 tRNA(Gln) + 28 tRNA(Gly) + 8 tRNA(His) + 18 tRNA(Ile) + 40 tRNA(Leu) + 36 tRNA(Lys) + 8 tRNA(Met) + 15 tRNA(Phe) + 15 tRNA(Pro) + 34 tRNA(Ser) + 24 tRNA(Thr) + 2 tRNA(Trp) + 24 tRNA(Val) + 19 tRNA(Asp) + 40 tRNA (Glu) + PAS_chr2-1_0067_peptide in the cytoplasm. r_PAS_chr2-1_0067_peptide_translation, no gene assigned.
- 1986 H2O + 993 ATP + 993 GTP + 20 L-Tyrosyl-tRNA(Tyr) + 48 L-Alanyl-tRNA(Ala) + 20 L-Arginyl-tRNA(Arg) + 23 L-Asparaginyl-tRNA(Asn) + 2 L-Cysteinyl-tRNA(Cys) + 18 L-Glutaminyl-tRNA(Gln) + 36 Glycyl-tRNA(Gly) + 23 L-Histidyl-tRNA(His) + 29 L-Isoleucyl-tRNA(Ile) + 43 L-Leucyl-tRNA(Leu) + 38 L-Lysine-tRNA (Lys) + 12 L-Methionyl-tRNA (Met) + 23 L-Phenylalanyl-tRNA(Phe) + 17 L-Prolyl-tRNA(Pro) + 25 L-Seryl-tRNA(Ser) + 27 L-Threonyl-tRNA(Thr) + 15 L-Tryptophanyl-tRNA(Trp) + 31 L-Valyl-tRNA(Val) + 28 L-Aspartyl-tRNA(Asp) + 18 L-Glutamyl-tRNA(Glu) → 1986 H+ + 1986 Phosphate + 993 ADP + 993 GDP + 20 tRNA(Tyr) + 48 tRNA(Ala) + 20 tRNA(Arg) + 23 tRNA(Asn) + 2 tRNA(Cys) + 18 tRNA(Gln) + 36 tRNA(Gly) + 23 tRNA(His) + 29 tRNA(Ile) + 43 tRNA(Leu) + 38 tRNA(Lys) + 12 tRNA(Met) + 23 tRNA(Phe) + 17 tRNA(Pro) + 25 tRNA(Ser) + 27 tRNA(Thr) + 15 tRNA(Trp) + 31 tRNA(Val) + 28 tRNA(Asp) + 18 tRNA (Glu) + PAS_chr2-1_0072_peptide in the cytoplasm. r_PAS_chr2-1_0072_peptide_translation, no gene assigned.
- 4010 H2O + 2005 ATP + 2005 GTP + 35 L-Tyrosyl-tRNA(Tyr) + 63 L-Alanyl-tRNA(Ala) + 50 L-Arginyl-tRNA(Arg) + 42 L-Asparaginyl-tRNA(Asn) + 9 L-Cysteinyl-tRNA(Cys) + 46 L-Glutaminyl-tRNA(Gln) + 68 Glycyl-tRNA(Gly) + 32 L-Histidyl-tRNA(His) + 63 L-Isoleucyl-tRNA(Ile) + 83 L-Leucyl-tRNA(Leu) + 63 L-Lysine-tRNA (Lys) + 17 L-Methionyl-tRNA (Met) + 45 L-Phenylalanyl-tRNA(Phe) + 54 L-Prolyl-tRNA(Pro) + 83 L-Seryl-tRNA(Ser) + 43 L-Threonyl-tRNA(Thr) + 15 L-Tryptophanyl-tRNA(Trp) + 65 L-Valyl-tRNA(Val) + 55 L-Aspartyl-tRNA(Asp) + 71 L-Glutamyl-tRNA(Glu) → 4010 H+ + 4010 Phosphate + 2005 ADP + 2005 GDP + 35 tRNA(Tyr) + 63 tRNA(Ala) + 50 tRNA(Arg) + 42 tRNA(Asn) + 9 tRNA(Cys) + 46 tRNA(Gln) + 68 tRNA(Gly) + 32 tRNA(His) + 63 tRNA(Ile) + 83 tRNA(Leu) + 63 tRNA(Lys) + 17 tRNA(Met) + 45 tRNA(Phe) + 54 tRNA(Pro) + 83 tRNA(Ser) + 43 tRNA(Thr) + 15 tRNA(Trp) + 65 tRNA(Val) + 55 tRNA(Asp) + 71 tRNA (Glu) + PAS_chr2-1_0089_peptide in the cytoplasm. r_PAS_chr2-1_0089_peptide_translation, no gene assigned.
- 2050 H2O + 1025 ATP + 1025 GTP + 20 L-Tyrosyl-tRNA(Tyr) + 36 L-Alanyl-tRNA(Ala) + 16 L-Arginyl-tRNA(Arg) + 26 L-Asparaginyl-tRNA(Asn) + 8 L-Cysteinyl-tRNA(Cys) + 16 L-Glutaminyl-tRNA(Gln) + 32 Glycyl-tRNA(Gly) + 13 L-Histidyl-tRNA(His) + 37 L-Isoleucyl-tRNA(Ile) + 49 L-Leucyl-tRNA(Leu) + 51 L-Lysine-tRNA (Lys) + 14 L-Methionyl-tRNA (Met) + 20 L-Phenylalanyl-tRNA(Phe) + 28 L-Prolyl-tRNA(Pro) + 34 L-Seryl-tRNA(Ser) + 30 L-Threonyl-tRNA(Thr) + 6 L-Tryptophanyl-tRNA(Trp) + 22 L-Valyl-tRNA(Val) + 23 L-Aspartyl-tRNA(Asp) + 31 L-Glutamyl-tRNA(Glu) → 2050 H+ + 2050 Phosphate + 1025 ADP + 1025 GDP + 20 tRNA(Tyr) + 36 tRNA(Ala) + 16 tRNA(Arg) + 26 tRNA(Asn) + 8 tRNA(Cys) + 16 tRNA(Gln) + 32 tRNA(Gly) + 13 tRNA(His) + 37 tRNA(Ile) + 49 tRNA(Leu) + 51 tRNA(Lys) + 14 tRNA(Met) + 20 tRNA(Phe) + 28 tRNA(Pro) + 34 tRNA(Ser) + 30 tRNA(Thr) + 6 tRNA(Trp) + 22 tRNA(Val) + 23 tRNA(Asp) + 31 tRNA (Glu) + PAS_chr2-1_0090_peptide in the cytoplasm. r_PAS_chr2-1_0090_peptide_translation, no gene assigned.
- 1774 H2O + 887 ATP + 887 GTP + 18 L-Tyrosyl-tRNA(Tyr) + 24 L-Alanyl-tRNA(Ala) + 13 L-Arginyl-tRNA(Arg) + 28 L-Asparaginyl-tRNA(Asn) + L-Cysteinyl-tRNA(Cys) + 8 L-Glutaminyl-tRNA(Gln) + 34 Glycyl-tRNA(Gly) + 7 L-Histidyl-tRNA(His) + 55 L-Isoleucyl-tRNA(Ile) + 40 L-Leucyl-tRNA(Leu) + 36 L-Lysine-tRNA (Lys) + 3 L-Methionyl-tRNA (Met) + 22 L-Phenylalanyl-tRNA(Phe) + 17 L-Prolyl-tRNA(Pro) + 33 L-Seryl-tRNA(Ser) + 25 L-Threonyl-tRNA(Thr) + 2 L-Tryptophanyl-tRNA(Trp) + 26 L-Valyl-tRNA(Val) + 22 L-Aspartyl-tRNA(Asp) + 29 L-Glutamyl-tRNA(Glu) → 1774 H+ + 1774 Phosphate + 887 ADP + 887 GDP + 18 tRNA(Tyr) + 24 tRNA(Ala) + 13 tRNA(Arg) + 28 tRNA(Asn) + tRNA(Cys) + 8 tRNA(Gln) + 34 tRNA(Gly) + 7 tRNA(His) + 55 tRNA(Ile) + 40 tRNA(Leu) + 36 tRNA(Lys) + 3 tRNA(Met) + 22 tRNA(Phe) + 17 tRNA(Pro) + 33 tRNA(Ser) + 25 tRNA(Thr) + 2 tRNA(Trp) + 26 tRNA(Val) + 22 tRNA(Asp) + 29 tRNA (Glu) + PAS_chr2-1_0093_peptide in the cytoplasm. r_PAS_chr2-1_0093_peptide_translation, no gene assigned.
- 990 H2O + 495 ATP + 495 GTP + 4 L-Tyrosyl-tRNA(Tyr) + 22 L-Alanyl-tRNA(Ala) + 5 L-Arginyl-tRNA(Arg) + 13 L-Asparaginyl-tRNA(Asn) + 10 L-Glutaminyl-tRNA(Gln) + 10 Glycyl-tRNA(Gly) + 5 L-Histidyl-tRNA(His) + 10 L-Isoleucyl-tRNA(Ile) + 16 L-Leucyl-tRNA(Leu) + 23 L-Lysine-tRNA (Lys) + 3 L-Methionyl-tRNA (Met) + 5 L-Phenylalanyl-tRNA(Phe) + 9 L-Prolyl-tRNA(Pro) + 20 L-Seryl-tRNA(Ser) + 12 L-Threonyl-tRNA(Thr) + L-Tryptophanyl-tRNA(Trp) + 19 L-Valyl-tRNA(Val) + 21 L-Aspartyl-tRNA(Asp) + 39 L-Glutamyl-tRNA(Glu) → 990 H+ + 990 Phosphate + 495 ADP + 495 GDP + 4 tRNA(Tyr) + 22 tRNA(Ala) + 5 tRNA(Arg) + 13 tRNA(Asn) + 10 tRNA(Gln) + 10 tRNA(Gly) + 5 tRNA(His) + 10 tRNA(Ile) + 16 tRNA(Leu) + 23 tRNA(Lys) + 3 tRNA(Met) + 5 tRNA(Phe) + 9 tRNA(Pro) + 20 tRNA(Ser) + 12 tRNA(Thr) + tRNA(Trp) + 19 tRNA(Val) + 21 tRNA(Asp) + 39 tRNA (Glu) + PAS_chr2-1_0100_peptide in the cytoplasm. r_PAS_chr2-1_0100_peptide_translation, no gene assigned.
- 1398 H2O + 699 ATP + 699 GTP + 11 L-Tyrosyl-tRNA(Tyr) + 15 L-Alanyl-tRNA(Ala) + 13 L-Arginyl-tRNA(Arg) + 17 L-Asparaginyl-tRNA(Asn) + 5 L-Cysteinyl-tRNA(Cys) + 16 L-Glutaminyl-tRNA(Gln) + 15 Glycyl-tRNA(Gly) + 9 L-Histidyl-tRNA(His) + 24 L-Isoleucyl-tRNA(Ile) + 37 L-Leucyl-tRNA(Leu) + 31 L-Lysine-tRNA (Lys) + 8 L-Methionyl-tRNA (Met) + 18 L-Phenylalanyl-tRNA(Phe) + 6 L-Prolyl-tRNA(Pro) + 28 L-Seryl-tRNA(Ser) + 20 L-Threonyl-tRNA(Thr) + 3 L-Tryptophanyl-tRNA(Trp) + 23 L-Valyl-tRNA(Val) + 30 L-Aspartyl-tRNA(Asp) + 20 L-Glutamyl-tRNA(Glu) → 1398 H+ + 1398 Phosphate + 699 ADP + 699 GDP + 11 tRNA(Tyr) + 15 tRNA(Ala) + 13 tRNA(Arg) + 17 tRNA(Asn) + 5 tRNA(Cys) + 16 tRNA(Gln) + 15 tRNA(Gly) + 9 tRNA(His) + 24 tRNA(Ile) + 37 tRNA(Leu) + 31 tRNA(Lys) + 8 tRNA(Met) + 18 tRNA(Phe) + 6 tRNA(Pro) + 28 tRNA(Ser) + 20 tRNA(Thr) + 3 tRNA(Trp) + 23 tRNA(Val) + 30 tRNA(Asp) + 20 tRNA (Glu) + PAS_chr2-1_0101_peptide in the cytoplasm. r_PAS_chr2-1_0101_peptide_translation, no gene assigned.
- 1878 H2O + 939 ATP + 939 GTP + 28 L-Tyrosyl-tRNA(Tyr) + 30 L-Alanyl-tRNA(Ala) + 20 L-Arginyl-tRNA(Arg) + 25 L-Asparaginyl-tRNA(Asn) + 8 L-Cysteinyl-tRNA(Cys) + 17 L-Glutaminyl-tRNA(Gln) + 32 Glycyl-tRNA(Gly) + 7 L-Histidyl-tRNA(His) + 19 L-Isoleucyl-tRNA(Ile) + 55 L-Leucyl-tRNA(Leu) + 13 L-Lysine-tRNA (Lys) + 6 L-Methionyl-tRNA (Met) + 25 L-Phenylalanyl-tRNA(Phe) + 21 L-Prolyl-tRNA(Pro) + 35 L-Seryl-tRNA(Ser) + 29 L-Threonyl-tRNA(Thr) + 5 L-Tryptophanyl-tRNA(Trp) + 26 L-Valyl-tRNA(Val) + 34 L-Aspartyl-tRNA(Asp) + 34 L-Glutamyl-tRNA(Glu) → 1878 H+ + 1878 Phosphate + 939 ADP + 939 GDP + 28 tRNA(Tyr) + 30 tRNA(Ala) + 20 tRNA(Arg) + 25 tRNA(Asn) + 8 tRNA(Cys) + 17 tRNA(Gln) + 32 tRNA(Gly) + 7 tRNA(His) + 19 tRNA(Ile) + 55 tRNA(Leu) + 13 tRNA(Lys) + 6 tRNA(Met) + 25 tRNA(Phe) + 21 tRNA(Pro) + 35 tRNA(Ser) + 29 tRNA(Thr) + 5 tRNA(Trp) + 26 tRNA(Val) + 34 tRNA(Asp) + 34 tRNA (Glu) + PAS_chr2-1_0103_peptide in the cytoplasm. r_PAS_chr2-1_0103_peptide_translation, no gene assigned.
- 1790 H2O + 895 ATP + 895 GTP + 14 L-Tyrosyl-tRNA(Tyr) + 31 L-Alanyl-tRNA(Ala) + 19 L-Arginyl-tRNA(Arg) + 20 L-Asparaginyl-tRNA(Asn) + 8 L-Cysteinyl-tRNA(Cys) + 18 L-Glutaminyl-tRNA(Gln) + 27 Glycyl-tRNA(Gly) + 11 L-Histidyl-tRNA(His) + 25 L-Isoleucyl-tRNA(Ile) + 38 L-Leucyl-tRNA(Leu) + 30 L-Lysine-tRNA (Lys) + 8 L-Methionyl-tRNA (Met) + 32 L-Phenylalanyl-tRNA(Phe) + 23 L-Prolyl-tRNA(Pro) + 32 L-Seryl-tRNA(Ser) + 22 L-Threonyl-tRNA(Thr) + 7 L-Tryptophanyl-tRNA(Trp) + 25 L-Valyl-tRNA(Val) + 23 L-Aspartyl-tRNA(Asp) + 34 L-Glutamyl-tRNA(Glu) → 1790 H+ + 1790 Phosphate + 895 ADP + 895 GDP + 14 tRNA(Tyr) + 31 tRNA(Ala) + 19 tRNA(Arg) + 20 tRNA(Asn) + 8 tRNA(Cys) + 18 tRNA(Gln) + 27 tRNA(Gly) + 11 tRNA(His) + 25 tRNA(Ile) + 38 tRNA(Leu) + 30 tRNA(Lys) + 8 tRNA(Met) + 32 tRNA(Phe) + 23 tRNA(Pro) + 32 tRNA(Ser) + 22 tRNA(Thr) + 7 tRNA(Trp) + 25 tRNA(Val) + 23 tRNA(Asp) + 34 tRNA (Glu) + PAS_chr2-1_0107_peptide in the cytoplasm. r_PAS_chr2-1_0107_peptide_translation, no gene assigned.
- 1802 H2O + 901 ATP + 901 GTP + 24 L-Tyrosyl-tRNA(Tyr) + 22 L-Alanyl-tRNA(Ala) + 28 L-Arginyl-tRNA(Arg) + 19 L-Asparaginyl-tRNA(Asn) + 5 L-Cysteinyl-tRNA(Cys) + 15 L-Glutaminyl-tRNA(Gln) + 20 Glycyl-tRNA(Gly) + 7 L-Histidyl-tRNA(His) + 38 L-Isoleucyl-tRNA(Ile) + 39 L-Leucyl-tRNA(Leu) + 32 L-Lysine-tRNA (Lys) + 13 L-Methionyl-tRNA (Met) + 12 L-Phenylalanyl-tRNA(Phe) + 17 L-Prolyl-tRNA(Pro) + 35 L-Seryl-tRNA(Ser) + 20 L-Threonyl-tRNA(Thr) + 7 L-Tryptophanyl-tRNA(Trp) + 29 L-Valyl-tRNA(Val) + 30 L-Aspartyl-tRNA(Asp) + 38 L-Glutamyl-tRNA(Glu) → 1802 H+ + 1802 Phosphate + 901 ADP + 901 GDP + 24 tRNA(Tyr) + 22 tRNA(Ala) + 28 tRNA(Arg) + 19 tRNA(Asn) + 5 tRNA(Cys) + 15 tRNA(Gln) + 20 tRNA(Gly) + 7 tRNA(His) + 38 tRNA(Ile) + 39 tRNA(Leu) + 32 tRNA(Lys) + 13 tRNA(Met) + 12 tRNA(Phe) + 17 tRNA(Pro) + 35 tRNA(Ser) + 20 tRNA(Thr) + 7 tRNA(Trp) + 29 tRNA(Val) + 30 tRNA(Asp) + 38 tRNA (Glu) + PAS_chr2-1_0110_peptide in the cytoplasm. r_PAS_chr2-1_0110_peptide_translation, no gene assigned.
- 898 H2O + 449 ATP + 449 GTP + 8 L-Tyrosyl-tRNA(Tyr) + 8 L-Alanyl-tRNA(Ala) + 13 L-Arginyl-tRNA(Arg) + 10 L-Asparaginyl-tRNA(Asn) + 2 L-Cysteinyl-tRNA(Cys) + 10 L-Glutaminyl-tRNA(Gln) + 15 Glycyl-tRNA(Gly) + 4 L-Histidyl-tRNA(His) + 22 L-Isoleucyl-tRNA(Ile) + 27 L-Leucyl-tRNA(Leu) + 18 L-Lysine-tRNA (Lys) + 3 L-Methionyl-tRNA (Met) + 6 L-Phenylalanyl-tRNA(Phe) + 14 L-Prolyl-tRNA(Pro) + 15 L-Seryl-tRNA(Ser) + 10 L-Threonyl-tRNA(Thr) + 2 L-Tryptophanyl-tRNA(Trp) + 9 L-Valyl-tRNA(Val) + 14 L-Aspartyl-tRNA(Asp) + 14 L-Glutamyl-tRNA(Glu) → 898 H+ + 898 Phosphate + 449 ADP + 449 GDP + 8 tRNA(Tyr) + 8 tRNA(Ala) + 13 tRNA(Arg) + 10 tRNA(Asn) + 2 tRNA(Cys) + 10 tRNA(Gln) + 15 tRNA(Gly) + 4 tRNA(His) + 22 tRNA(Ile) + 27 tRNA(Leu) + 18 tRNA(Lys) + 3 tRNA(Met) + 6 tRNA(Phe) + 14 tRNA(Pro) + 15 tRNA(Ser) + 10 tRNA(Thr) + 2 tRNA(Trp) + 9 tRNA(Val) + 14 tRNA(Asp) + 14 tRNA (Glu) + PAS_chr2-1_0111_peptide in the cytoplasm. r_PAS_chr2-1_0111_peptide_translation, no gene assigned.
- 2178 H2O + 1089 ATP + 1089 GTP + 23 L-Tyrosyl-tRNA(Tyr) + 35 L-Alanyl-tRNA(Ala) + 37 L-Arginyl-tRNA(Arg) + 19 L-Asparaginyl-tRNA(Asn) + 7 L-Cysteinyl-tRNA(Cys) + 15 L-Glutaminyl-tRNA(Gln) + 35 Glycyl-tRNA(Gly) + 13 L-Histidyl-tRNA(His) + 26 L-Isoleucyl-tRNA(Ile) + 55 L-Leucyl-tRNA(Leu) + 33 L-Lysine-tRNA (Lys) + 8 L-Methionyl-tRNA (Met) + 32 L-Phenylalanyl-tRNA(Phe) + 39 L-Prolyl-tRNA(Pro) + 32 L-Seryl-tRNA(Ser) + 29 L-Threonyl-tRNA(Thr) + 9 L-Tryptophanyl-tRNA(Trp) + 33 L-Valyl-tRNA(Val) + 35 L-Aspartyl-tRNA(Asp) + 29 L-Glutamyl-tRNA(Glu) → 2178 H+ + 2178 Phosphate + 1089 ADP + 1089 GDP + 23 tRNA(Tyr) + 35 tRNA(Ala) + 37 tRNA(Arg) + 19 tRNA(Asn) + 7 tRNA(Cys) + 15 tRNA(Gln) + 35 tRNA(Gly) + 13 tRNA(His) + 26 tRNA(Ile) + 55 tRNA(Leu) + 33 tRNA(Lys) + 8 tRNA(Met) + 32 tRNA(Phe) + 39 tRNA(Pro) + 32 tRNA(Ser) + 29 tRNA(Thr) + 9 tRNA(Trp) + 33 tRNA(Val) + 35 tRNA(Asp) + 29 tRNA (Glu) + PAS_chr2-1_0115_peptide in the cytoplasm. r_PAS_chr2-1_0115_peptide_translation, no gene assigned.
- 1470 H2O + 735 ATP + 735 GTP + 13 L-Tyrosyl-tRNA(Tyr) + 23 L-Alanyl-tRNA(Ala) + 14 L-Arginyl-tRNA(Arg) + 20 L-Asparaginyl-tRNA(Asn) + 5 L-Cysteinyl-tRNA(Cys) + 10 L-Glutaminyl-tRNA(Gln) + 26 Glycyl-tRNA(Gly) + 6 L-Histidyl-tRNA(His) + 24 L-Isoleucyl-tRNA(Ile) + 36 L-Leucyl-tRNA(Leu) + 25 L-Lysine-tRNA (Lys) + 10 L-Methionyl-tRNA (Met) + 12 L-Phenylalanyl-tRNA(Phe) + 16 L-Prolyl-tRNA(Pro) + 37 L-Seryl-tRNA(Ser) + 25 L-Threonyl-tRNA(Thr) + L-Tryptophanyl-tRNA(Trp) + 27 L-Valyl-tRNA(Val) + 16 L-Aspartyl-tRNA(Asp) + 21 L-Glutamyl-tRNA(Glu) → 1470 H+ + 1470 Phosphate + 735 ADP + 735 GDP + 13 tRNA(Tyr) + 23 tRNA(Ala) + 14 tRNA(Arg) + 20 tRNA(Asn) + 5 tRNA(Cys) + 10 tRNA(Gln) + 26 tRNA(Gly) + 6 tRNA(His) + 24 tRNA(Ile) + 36 tRNA(Leu) + 25 tRNA(Lys) + 10 tRNA(Met) + 12 tRNA(Phe) + 16 tRNA(Pro) + 37 tRNA(Ser) + 25 tRNA(Thr) + tRNA(Trp) + 27 tRNA(Val) + 16 tRNA(Asp) + 21 tRNA (Glu) + PAS_chr2-1_0120_peptide in the cytoplasm. r_PAS_chr2-1_0120_peptide_translation, no gene assigned.
- 850 H2O + 425 ATP + 425 GTP + 3 L-Tyrosyl-tRNA(Tyr) + 14 L-Alanyl-tRNA(Ala) + 10 L-Arginyl-tRNA(Arg) + 11 L-Asparaginyl-tRNA(Asn) + L-Cysteinyl-tRNA(Cys) + 10 L-Glutaminyl-tRNA(Gln) + 16 Glycyl-tRNA(Gly) + 6 L-Histidyl-tRNA(His) + 25 L-Isoleucyl-tRNA(Ile) + 22 L-Leucyl-tRNA(Leu) + 18 L-Lysine-tRNA (Lys) + 4 L-Methionyl-tRNA (Met) + 4 L-Phenylalanyl-tRNA(Phe) + 8 L-Prolyl-tRNA(Pro) + 14 L-Seryl-tRNA(Ser) + 4 L-Threonyl-tRNA(Thr) + 2 L-Tryptophanyl-tRNA(Trp) + 12 L-Valyl-tRNA(Val) + 8 L-Aspartyl-tRNA(Asp) + 20 L-Glutamyl-tRNA(Glu) → 850 H+ + 850 Phosphate + 425 ADP + 425 GDP + 3 tRNA(Tyr) + 14 tRNA(Ala) + 10 tRNA(Arg) + 11 tRNA(Asn) + tRNA(Cys) + 10 tRNA(Gln) + 16 tRNA(Gly) + 6 tRNA(His) + 25 tRNA(Ile) + 22 tRNA(Leu) + 18 tRNA(Lys) + 4 tRNA(Met) + 4 tRNA(Phe) + 8 tRNA(Pro) + 14 tRNA(Ser) + 4 tRNA(Thr) + 2 tRNA(Trp) + 12 tRNA(Val) + 8 tRNA(Asp) + 20 tRNA (Glu) + PAS_chr2-1_0121_peptide in the cytoplasm. r_PAS_chr2-1_0121_peptide_translation, no gene assigned.
- 4086 H2O + 2043 ATP + 2043 GTP + 45 L-Tyrosyl-tRNA(Tyr) + 42 L-Alanyl-tRNA(Ala) + 47 L-Arginyl-tRNA(Arg) + 52 L-Asparaginyl-tRNA(Asn) + 17 L-Cysteinyl-tRNA(Cys) + 41 L-Glutaminyl-tRNA(Gln) + 51 Glycyl-tRNA(Gly) + 29 L-Histidyl-tRNA(His) + 68 L-Isoleucyl-tRNA(Ile) + 102 L-Leucyl-tRNA(Leu) + 80 L-Lysine-tRNA (Lys) + 14 L-Methionyl-tRNA (Met) + 36 L-Phenylalanyl-tRNA(Phe) + 42 L-Prolyl-tRNA(Pro) + 91 L-Seryl-tRNA(Ser) + 56 L-Threonyl-tRNA(Thr) + 18 L-Tryptophanyl-tRNA(Trp) + 64 L-Valyl-tRNA(Val) + 70 L-Aspartyl-tRNA(Asp) + 56 L-Glutamyl-tRNA(Glu) → 4086 H+ + 4086 Phosphate + 2043 ADP + 2043 GDP + 45 tRNA(Tyr) + 42 tRNA(Ala) + 47 tRNA(Arg) + 52 tRNA(Asn) + 17 tRNA(Cys) + 41 tRNA(Gln) + 51 tRNA(Gly) + 29 tRNA(His) + 68 tRNA(Ile) + 102 tRNA(Leu) + 80 tRNA(Lys) + 14 tRNA(Met) + 36 tRNA(Phe) + 42 tRNA(Pro) + 91 tRNA(Ser) + 56 tRNA(Thr) + 18 tRNA(Trp) + 64 tRNA(Val) + 70 tRNA(Asp) + 56 tRNA (Glu) + PAS_chr2-1_0123_peptide in the cytoplasm. r_PAS_chr2-1_0123_peptide_translation, no gene assigned.
- 4914 H2O + 2457 ATP + 2457 GTP + 43 L-Tyrosyl-tRNA(Tyr) + 67 L-Alanyl-tRNA(Ala) + 86 L-Arginyl-tRNA(Arg) + 43 L-Asparaginyl-tRNA(Asn) + 17 L-Cysteinyl-tRNA(Cys) + 53 L-Glutaminyl-tRNA(Gln) + 83 Glycyl-tRNA(Gly) + 31 L-Histidyl-tRNA(His) + 89 L-Isoleucyl-tRNA(Ile) + 101 L-Leucyl-tRNA(Leu) + 71 L-Lysine-tRNA (Lys) + 45 L-Methionyl-tRNA (Met) + 46 L-Phenylalanyl-tRNA(Phe) + 55 L-Prolyl-tRNA(Pro) + 78 L-Seryl-tRNA(Ser) + 77 L-Threonyl-tRNA(Thr) + 9 L-Tryptophanyl-tRNA(Trp) + 66 L-Valyl-tRNA(Val) + 77 L-Aspartyl-tRNA(Asp) + 91 L-Glutamyl-tRNA(Glu) → 4914 H+ + 4914 Phosphate + 2457 ADP + 2457 GDP + 43 tRNA(Tyr) + 67 tRNA(Ala) + 86 tRNA(Arg) + 43 tRNA(Asn) + 17 tRNA(Cys) + 53 tRNA(Gln) + 83 tRNA(Gly) + 31 tRNA(His) + 89 tRNA(Ile) + 101 tRNA(Leu) + 71 tRNA(Lys) + 45 tRNA(Met) + 46 tRNA(Phe) + 55 tRNA(Pro) + 78 tRNA(Ser) + 77 tRNA(Thr) + 9 tRNA(Trp) + 66 tRNA(Val) + 77 tRNA(Asp) + 91 tRNA (Glu) + PAS_chr2-1_0125_peptide in the cytoplasm. r_PAS_chr2-1_0125_peptide_translation, no gene assigned.
- 2350 H2O + 1175 ATP + 1175 GTP + 25 L-Tyrosyl-tRNA(Tyr) + 55 L-Alanyl-tRNA(Ala) + 23 L-Arginyl-tRNA(Arg) + 29 L-Asparaginyl-tRNA(Asn) + 9 L-Cysteinyl-tRNA(Cys) + 11 L-Glutaminyl-tRNA(Gln) + 46 Glycyl-tRNA(Gly) + 8 L-Histidyl-tRNA(His) + 51 L-Isoleucyl-tRNA(Ile) + 57 L-Leucyl-tRNA(Leu) + 24 L-Lysine-tRNA (Lys) + 17 L-Methionyl-tRNA (Met) + 41 L-Phenylalanyl-tRNA(Phe) + 25 L-Prolyl-tRNA(Pro) + 43 L-Seryl-tRNA(Ser) + 30 L-Threonyl-tRNA(Thr) + 14 L-Tryptophanyl-tRNA(Trp) + 39 L-Valyl-tRNA(Val) + 18 L-Aspartyl-tRNA(Asp) + 22 L-Glutamyl-tRNA(Glu) → 2350 H+ + 2350 Phosphate + 1175 ADP + 1175 GDP + 25 tRNA(Tyr) + 55 tRNA(Ala) + 23 tRNA(Arg) + 29 tRNA(Asn) + 9 tRNA(Cys) + 11 tRNA(Gln) + 46 tRNA(Gly) + 8 tRNA(His) + 51 tRNA(Ile) + 57 tRNA(Leu) + 24 tRNA(Lys) + 17 tRNA(Met) + 41 tRNA(Phe) + 25 tRNA(Pro) + 43 tRNA(Ser) + 30 tRNA(Thr) + 14 tRNA(Trp) + 39 tRNA(Val) + 18 tRNA(Asp) + 22 tRNA (Glu) + PAS_chr2-1_0129_peptide in the cytoplasm. r_PAS_chr2-1_0129_peptide_translation, no gene assigned.
- 2718 H2O + 1359 ATP + 1359 GTP + 22 L-Tyrosyl-tRNA(Tyr) + 56 L-Alanyl-tRNA(Ala) + 27 L-Arginyl-tRNA(Arg) + 26 L-Asparaginyl-tRNA(Asn) + L-Cysteinyl-tRNA(Cys) + 19 L-Glutaminyl-tRNA(Gln) + 55 Glycyl-tRNA(Gly) + 6 L-Histidyl-tRNA(His) + 40 L-Isoleucyl-tRNA(Ile) + 63 L-Leucyl-tRNA(Leu) + 55 L-Lysine-tRNA (Lys) + 11 L-Methionyl-tRNA (Met) + 22 L-Phenylalanyl-tRNA(Phe) + 25 L-Prolyl-tRNA(Pro) + 35 L-Seryl-tRNA(Ser) + 47 L-Threonyl-tRNA(Thr) + L-Tryptophanyl-tRNA(Trp) + 53 L-Valyl-tRNA(Val) + 59 L-Aspartyl-tRNA(Asp) + 56 L-Glutamyl-tRNA(Glu) → 2718 H+ + 2718 Phosphate + 1359 ADP + 1359 GDP + 22 tRNA(Tyr) + 56 tRNA(Ala) + 27 tRNA(Arg) + 26 tRNA(Asn) + tRNA(Cys) + 19 tRNA(Gln) + 55 tRNA(Gly) + 6 tRNA(His) + 40 tRNA(Ile) + 63 tRNA(Leu) + 55 tRNA(Lys) + 11 tRNA(Met) + 22 tRNA(Phe) + 25 tRNA(Pro) + 35 tRNA(Ser) + 47 tRNA(Thr) + tRNA(Trp) + 53 tRNA(Val) + 59 tRNA(Asp) + 56 tRNA (Glu) + PAS_chr2-1_0140_peptide in the cytoplasm. r_PAS_chr2-1_0140_peptide_translation, no gene assigned.
- 670 H2O + 335 ATP + 335 GTP + 11 L-Tyrosyl-tRNA(Tyr) + 9 L-Alanyl-tRNA(Ala) + 7 L-Arginyl-tRNA(Arg) + 12 L-Asparaginyl-tRNA(Asn) + 6 L-Glutaminyl-tRNA(Gln) + 8 Glycyl-tRNA(Gly) + 5 L-Histidyl-tRNA(His) + 7 L-Isoleucyl-tRNA(Ile) + 18 L-Leucyl-tRNA(Leu) + 13 L-Lysine-tRNA (Lys) + 4 L-Methionyl-tRNA (Met) + 6 L-Phenylalanyl-tRNA(Phe) + 6 L-Prolyl-tRNA(Pro) + 10 L-Seryl-tRNA(Ser) + 8 L-Threonyl-tRNA(Thr) + 14 L-Valyl-tRNA(Val) + 8 L-Aspartyl-tRNA(Asp) + 15 L-Glutamyl-tRNA(Glu) → 670 H+ + 670 Phosphate + 335 ADP + 335 GDP + 11 tRNA(Tyr) + 9 tRNA(Ala) + 7 tRNA(Arg) + 12 tRNA(Asn) + 6 tRNA(Gln) + 8 tRNA(Gly) + 5 tRNA(His) + 7 tRNA(Ile) + 18 tRNA(Leu) + 13 tRNA(Lys) + 4 tRNA(Met) + 6 tRNA(Phe) + 6 tRNA(Pro) + 10 tRNA(Ser) + 8 tRNA(Thr) + 14 tRNA(Val) + 8 tRNA(Asp) + 15 tRNA (Glu) + PAS_chr2-1_0146_peptide in the cytoplasm. r_PAS_chr2-1_0146_peptide_translation, no gene assigned.